One subsystem of DSM27147_S345.asm1 (Gibbons-Lab/2023_cdiff_venturelli), a genome-scale metabolic model of an organism or community that the file does not name: 6 reactions and 5 genes.
The model file names no subsystems; reactions are grouped by the subsystem or pathway that their identifiers have in BiGG, VMH, KEGG or MetaCyc, so a group may be only a fragment of its pathway.

- ATP + H+ + Lipoate -> Lipoyl-AMP + Diphosphate in the cytosol. Lipoate-ATP adenylate transferase, encoded by DSM27147_S345_k141_12_367.
- Fe2+ + Staphyloferrin A <-> Iron bound extracellular staphyloferrin A in the extracellular space. Staphyloferrin A Mediated Iron Acquisition, encoded by DSM27147_S345_k141_204_2.
- Fe2+ + Staphyloferrin B <-> Iron bound extracellular staphyloferrin B in the extracellular space. Staphyloferrin B Mediated Iron Acquisition, encoded by DSM27147_S345_k141_204_2.
- Hydrogen peroxide + Reduced thioredoxin -> 2 H2O + Oxidized thioredoxin in the cytosol. Hydrogen peroxide reductase (thioredoxin) (EC 1.11.1.15, 1.11.1.16), encoded by DSM27147_S345_k141_12_196 or DSM27147_S345_k141_34_84.
- N-Lipoyl gcvh-L protein + NAD+ -> N-Lipoyl ADP-ribose gcvh-L protein + Nicotinamide in the cytosol. GcvH-L complex ADP ribosylation, no gene assigned.
- N-Lipoyl ADP-ribose gcvh-L protein + H2O -> ADPribose + N-Lipoyl gcvh-L protein + H+ in the cytosol. GcvH-L complex reverse ADP ribosylation, encoded by DSM27147_S345_k141_54_10.

Genes: DSM27147_S345_k141_54_10, DSM27147_S345_k141_12_367, DSM27147_S345_k141_204_2, DSM27147_S345_k141_12_196, DSM27147_S345_k141_34_84

Subsystem: Cofactor and Prosthetic Group Metabolism